Path2Models BMID000000141770: Aminobenzoate degradation
Organism: Thermobispora bispora (strain ATCC 19993 / DSM 43833 / CBS 139.67 / JCM 10125 / NBRC 14880 / R51)
18 reactions and 21 genes.
The model assigns no subsystems; reactions are grouped by the KEGG pathway of their KEGG reaction, so a group may be only a fragment of its pathway. Arrows are two-way because the pipeline did not curate directions.

1. (S)-3-Hydroxybutanoyl-CoA hydro-lyase (MNXR1863_i), EC 4.2.1.-, 4.2.1.116, 4.2.1.17, 4.2.1.55
   H2O + crotonoyl-CoA(4-) <=> (S)-3-hydroxybutanoyl-CoA(4-)  (intracellular)
   Genes: Tbis_0517 or Tbis_2090 or MetaCyc_GHSI_425_MONOMER or MetaCyc_GHSI_531_MONOMER or MetaCyc_GHSI_1984_MONOMER or MetaCyc_GHSI_2115_MONOMER or MetaCyc_GHSI_2146_MONOMER or MetaCyc_GHSI_2177_MONOMER or MetaCyc_GHSI_2901_MONOMER or MetaCyc_GHSI_3068_MONOMER or MetaCyc_GHSI_3261_MONOMER or MetaCyc_GHSI_3537_MONOMER
   KEGG R03026

2. 4-Nitrophenyl phosphate phosphohydrolase (MNXR6332_i), EC 3.1.3.1, 3.1.3.2, 3.1.3.41
   H2O + 4-nitrophenyl phosphate <=> H(+) + 4-nitrophenolate + phosphate  (intracellular)
   Genes: Tbis_1910
   KEGG R03024

3. R05421 (MNXR16090_i), EC 3.1.8.1
   H2O + parathion <=> 2 H(+) + diethylthiophosphate + 4-nitrophenolate  (intracellular)
   Genes: MetaCyc_GHSI_2626_MONOMER
   KEGG R05421

4. R05486 (MNXR36186_i)
   H2O + diethylthiophosphate <=> H(+) + diethylphosphate + hydrogen sulfide  (intracellular)
   KEGG R05486

5. R05548 (MNXR59877_i), EC 3.1.8.1
   H2O + paraoxon <=> 2 H(+) + diethylphosphate + 4-nitrophenolate  (intracellular)
   Genes: MetaCyc_GHSI_2626_MONOMER
   KEGG R05548

6. R07697 (MNXR17476_i), EC 1.14.-.-
   boric acid + phenol <=> phenylboronic acid + dioxygen  (intracellular)
   Genes: Tbis_2110
   KEGG R07697

7. R05265 (MNXR15996_i), EC 1.14.-.-
   3 H(+) + 2-hydroxy-4-nitrophenolate + dioxygen <=> nitrite + H2O + benzene-1,2,4-triol  (intracellular)
   Genes: Tbis_2110
   KEGG R05265

8. nitrobenzene 1,2-dioxygenase (MNXR17485_i), EC 1.14.-.-
   H(+) + dioxygen + nitrobenzene <=> nitrite + catechol  (intracellular)
   Genes: Tbis_2110
   KEGG R07706

9. Anthranilate,NADH:oxygen oxidoreductase (1,2-hydroxylating, deaminating, decarboxylating) (MNXR6101_i), EC 1.14.12.1
   3 H(+) + NADH(2-) + anthranilate + dioxygen <=> CO(2) + NH4(+) + catechol + NAD(+)  (intracellular)
   Genes: Tbis_1970
   KEGG R00823

10. Anthranilate,NADPH:oxygen oxidoreductase (1,2-hydroxylating, deaminating, decarboxylating) (MNXR5836_i), EC 1.14.12.1
   3 H(+) + anthranilate + dioxygen + NADPH <=> CO(2) + NH4(+) + catechol + NADP(+)  (intracellular)
   Genes: Tbis_1970
   KEGG R00825

11. aniline dioxygenase (MNXR17479_i), EC 1.14.-.-
   dioxygen + aniline <=> NH4(+) + catechol  (intracellular)
   Genes: Tbis_2110
   KEGG R07700

12. Acylamide aminohydrolase (MNXR9831_i), EC 3.5.1.13, 3.5.1.4, 3.5.5.1
   H2O + benzamide <=> NH4(+) + benzoate  (intracellular)
   Genes: Tbis_1430 or Tbis_2536
   KEGG R05590

13. Benzoyl phosphate phosphohydrolase (MNXR59251_i), EC 3.6.1.7
   H2O + Benzoyl phosphate <=> 2 H(+) + benzoate + phosphate  (intracellular)
   Genes: Tbis_2778
   KEGG R01421

14. benzoylformate carboxy-lyase (benzaldehyde-forming) (MNXR7078_i), EC 4.1.1.7
   H(+) + phenylglyoxylate <=> CO(2) + benzaldehyde  (intracellular)
   Genes: Tbis_2758
   KEGG R01764

15. 4-Hydroxybenzoylformate carboxy-lyase (MNXR15111_i), EC 4.1.1.7
   H(+) + 4-hydroxyphenylglyoxylate <=> CO(2) + 4-hydroxybenzaldehyde  (intracellular)
   Genes: Tbis_2758
   KEGG R02672

16. vanillate:oxygen oxidoreductase (demethylating) (MNXR5340_i), EC 1.14.13.82
   H2O + 3,4-dihydroxybenzoate + formaldehyde + NAD(+) <=> H(+) + NADH(2-) + dioxygen + vanillate  (intracellular)
   Genes: Tbis_1111
   KEGG R05274

17. R07668 (MNXR60471_i), EC 2.1.1.-
   H(+) + cob(I)alamin + vanillate <=> 3,4-dihydroxybenzoate + Methylcobalamin  (intracellular)
   Genes: Tbis_1111
   KEGG R07668

18. RXN-2.c (MNXR22490_i), EC 2.1.1.-
   3,4-dihydroxybenzoate + 5-methyltetrahydrofolate(2-) <=> (6S)-5,6,7,8-tetrahydrofolate + vanillate  (intracellular)
   Genes: Tbis_1111
   KEGG R10136

Genes: Tbis_0517, Tbis_2090, MetaCyc_GHSI_425_MONOMER, MetaCyc_GHSI_531_MONOMER, MetaCyc_GHSI_1984_MONOMER, MetaCyc_GHSI_2115_MONOMER, MetaCyc_GHSI_2146_MONOMER, MetaCyc_GHSI_2177_MONOMER, MetaCyc_GHSI_2901_MONOMER, MetaCyc_GHSI_3068_MONOMER, MetaCyc_GHSI_3261_MONOMER, MetaCyc_GHSI_3537_MONOMER, Tbis_1910, Tbis_2110, Tbis_1111, Tbis_1970, Tbis_2778, Tbis_1430, Tbis_2536, Tbis_2758, MetaCyc_GHSI_2626_MONOMER